One subsystem of model_Tgondii (BioSystemsUM/merlinv4_paper), a genome-scale metabolic model of Toxoplasma gondii ME49: 8 reactions and 8 genes.

- L-Tyrosine + 2-Oxoglutarate <=> L-Glutamate + 3-(4-Hydroxyphenyl)pyruvate in the inside. L-Tyrosine + 2-Oxoglutarate <=> 3-(4-Hydroxyphenyl)pyruvate + L-Glutamate (EC 2.6.1.57, 2.6.1.5, 2.6.1.1, 2.6.1.9), encoded by TGME49_248600 or TGME49_314295 or TGME49_310680.
- 4-Hydroxybenzoate + all-trans-Polyprenyl diphosphate <=> Diphosphate + 4-Hydroxy-3-polyprenylbenzoate in the inside. all-trans-Polyprenyl diphosphate + 4-Hydroxybenzoate <=> 4-Hydroxy-3-polyprenylbenzoate + Diphosphate (EC 2.5.1.39), encoded by TGME49_259130.
- S-Adenosyl-L-methionine + 3-Demethylubiquinol <=> Ubiquinol + S-Adenosyl-L-homocysteine in the inside. S-Adenosyl-L-methionine + 3-Demethylubiquinol <=> S-Adenosyl-L-homocysteine + Ubiquinol (EC 2.1.1.64), encoded by TGME49_266850.
- 2-Methoxy-6-all-trans-polyprenyl-1,4-benzoquinol + S-Adenosyl-L-methionine <=> 6-Methoxy-3-methyl-2-all-trans-polyprenyl-1,4-benzoquinol + S-Adenosyl-L-homocysteine in the inside. S-Adenosyl-L-methionine + 2-Methoxy-6-all-trans-polyprenyl-1,4-benzoquinol <=> S-Adenosyl-L-homocysteine + 6-Methoxy-3-methyl-2-all-trans-polyprenyl-1,4-benzoquinol (EC 2.1.1.201), encoded by TGME49_295690.
- 2-Polyprenyl-6-hydroxyphenol + S-Adenosyl-L-methionine <=> 2-Polyprenyl-6-methoxyphenol + S-Adenosyl-L-homocysteine in the inside. 2-Polyprenyl-6-hydroxyphenol + S-Adenosyl-L-methionine <=> 2-Polyprenyl-6-methoxyphenol + S-Adenosyl-L-homocysteine (EC 2.1.1.222), encoded by TGME49_266850.
- 2-Succinylbenzoyl-CoA <=> Spirodilactone + CoA in the inside. 2-Succinylbenzoyl-CoA <=> Spirodilactone + CoA, no gene assigned.
- Dithiothreitol + 2,3-Epoxymenaquinone <=> H2O + Menaquinone + Oxidized dithiothreitol in the inside. 2,3-Epoxymenaquinone + Dithiothreitol <=> Menaquinone + Oxidized dithiothreitol + H2O (EC 1.17.4.4), encoded by TGME49_249760 or TGME49_203720.
- H2O + Phylloquinone + Oxidized dithiothreitol <=> Dithiothreitol + Vitamin K1 epoxide in the inside. Phylloquinone + Oxidized dithiothreitol + H2O <=> Vitamin K1 epoxide + Dithiothreitol (EC 1.17.4.4), encoded by TGME49_249760 or TGME49_203720.

Subsystem: Ubiquinone and other terpenoid-quinone biosynthesis